Cardiolipin Biosynthesis CL(i-16:0/17:0/22:0/25:0) (SMP0237893)

Organism: Homo sapiens
Category: Metabolite Pathway / Metabolic

Summary:
Cardiolipin (CL) is an important component of the inner mitochondrial membrane where it constitutes about 20% of the total lipid composition. It is essential for the optimal function of numerous enzymes that are involved in mitochondrial energy metabolism (Wikipedia). Cardiolipin biosynthesis occurs mainly in the mitochondria, but there also exists an alternative synthesis route for CDP-diacylglycerol that takes place in the endoplasmic reticulum. This second route may supplement this pathway. All membrane-localized enzymes are coloured dark green in the image. First, dihydroxyacetone phosphate (or glycerone phosphate) from glycolysis is used by the cytosolic enzyme glycerol-3-phosphate dehydrogenase [NAD(+)] to synthesize sn-glycerol 3-phosphate. Second, the mitochondrial outer membrane enzyme glycerol-3-phosphate acyltransferase esterifies an acyl-group to the sn-1 position of sn-glycerol 3-phosphate to form 1-acyl-sn-glycerol 3-phosphate (lysophosphatidic acid or LPA). Third, the enzyme 1-acyl-sn-glycerol-3-phosphate acyltransferase converts LPA into phosphatidic acid (PA or 1,2-diacyl-sn-glycerol 3-phosphate) by esterifying an acyl-group to the sn-2 position of the glycerol backbone. PA is then transferred to the inner mitochondrial membrane to continue cardiolipin synthesis. Fourth, magnesium-dependent phosphatidate cytidylyltransferase catalyzes the conversion of PA into CDP-diacylglycerol. Fifth, CDP-diacylglycerol--glycerol-3-phosphate 3-phosphatidyltransferase synthesizes phosphatidylglycerophosphate (PGP). Sixth, phosphatidylglycerophosphatase and protein-tyrosine phosphatase dephosphorylates PGP to form phosphatidylglycerol (PG). Last, cardiolipin synthase catalyzes the synthesis of cardiolipin by transferring a phosphatidyl group from a second CDP-diacylglycerol to PG. It requires a divalent metal cation cofactor.

Proteins:
Glycerol-3-phosphate dehydrogenase [NAD(+)], cytoplasmic (GPD1, P21695); 1-Acyl-sn-glycerol-3-phosphate acyltransferase epsilon (AGPAT5, Q9NUQ2); Phosphatidate cytidylyltransferase 2 (CDS2, O95674); CDP-diacylglycerol--glycerol-3-phosphate 3-phosphatidyltransferase, mitochondrial (PGS1, Q32NB8); Phosphatidylglycerophosphatase and protein-tyrosine phosphatase 1 (PTPMT1, Q8WUK0); Cardiolipin synthase (CRLS1, Q9UJA2); Glycerol-3-phosphate acyltransferase

Genes in the diagram:
GPAM

Metabolites:
CDP-DG(22:0/25:0); Coenzyme A; Cytidine monophosphate; Cytidine triphosphate; Dihydroxyacetone phosphate; Glycerol 3-phosphate; Heptadecanoyl-CoA; Hydrogen Ion; Isohexadecanoyl-CoA; NAD; NADH; PG(16:0/16:0); Phosphate; Pyrophosphate; Water

Reactions among these elements:
1. Dihydroxyacetone phosphate + NADH => Glycerol 3-phosphate + NAD; enzyme: Glycerol-3-phosphate dehydrogenase [NAD(+)], cytoplasmic (GPD1)

References:
PMID 16678169, PMID 21173190, PMID 22409430, PMID 16460752, PMID 24549054, PMID 7772607, PMID 14702039, PMID 17974005